Pyrimidine metabolism in Francisella tularensis subsp. tularensis SCHU S4
Subsystem of 177416.18 (emmamglass/PATHGENN), a genome-scale metabolic model of Francisella tularensis subsp. tularensis SCHU S4. It holds 57 reactions and 40 genes.
The model file names no subsystems; reactions are grouped by the subsystem or pathway that their identifiers have in BiGG, VMH, KEGG or MetaCyc, so a group may be only a fragment of its pathway.
Identifiers like pds:CAY62_05685 are KEGG genes, often of other species, which seem to stand in for this genome's matching genes.

1. (Z)-3-ureidoacrylate-peracid amidohydrolase (rxn16794_c), EC 3.5.1.-, 3.5.1.110
   (2Z)-3-(carbamoylamino)prop-2-eneperoxoic acid + H2O ⇌ (2Z)-3-aminoprop-2-eneperoxoic acid + Carbamate + H+  (cytosol)
   Genes: pds:CAY62_05685

2. Ureidoacrylate Amidohydrolase (rxn16826_c), EC 3.5.1.110
   (2Z)-3-(carbamoylamino)prop-2-enoate + H2O → (2Z)-3-aminoprop-2-enoate + H+ + Carbamate  (cytosol)
   Genes: pds:CAY62_05685

3. ODCase (rxn38244_c), EC 4.1.1.23
   Orotidylic acid + H+ → UMP + CO2  (cytosol)
   Genes: ftr:NE061598_09280

4. ITP:uridine 5'-phosphotransferase (rxn00715_c), EC 2.7.1.48
   ITP + Uridine ⇌ IDP + H+ + UMP  (cytosol)
   Genes: dva:DAD186_15460 or ftu:FTT_0702

5. ITP:cytidine 5'-phosphotransferase (rxn00707_c), EC 2.7.1.48
   ITP + Cytidine ⇌ CMP + H+ + IDP  (cytosol)
   Genes: dva:DAD186_15460 or ftu:FTT_0702

6. dUTP:uridine 5'-phosphotransferase (rxn01679_c), EC 2.7.1.48
   Uridine + dUTP ⇌ H+ + UMP + dUDP  (cytosol)
   Genes: dva:DAD186_15460 or ftu:FTT_0702

7. dGTP:uridine 5'-phosphotransferase (rxn01370_c), EC 2.7.1.48
   dGTP + Uridine ⇌ H+ + UMP + dGDP  (cytosol)
   Genes: dva:DAD186_15460 or ftu:FTT_0702

8. GTP:uridine 5'-phosphotransferase (rxn38833_c), EC 2.7.1.48
   GTP + Uridine ⇌ GDP + H+ + UMP  (cytosol)
   Genes: dva:DAD186_15460 or ftu:FTT_0702

9. UTP:uridine 5'-phosphotransferase (rxn00712_c), EC 2.7.1.48
   UTP + Uridine ⇌ UDP + H+ + UMP  (cytosol)
   Genes: dva:DAD186_15460 or ftu:FTT_0702

10. dCTP:uridine 5'-phosphotransferase (rxn01674_c), EC 2.7.1.48
   Uridine + dCTP ⇌ H+ + UMP + dCDP  (cytosol)
   Genes: dva:DAD186_15460 or ftu:FTT_0702

11. dTTP:uridine 5'-phosphotransferase (rxn01516_c), EC 2.7.1.48
   Uridine + TTP ⇌ H+ + UMP + dTDP  (cytosol)
   Genes: dva:DAD186_15460 or ftu:FTT_0702

12. ATP:uridine 5'-phosphotransferase (rxn38831_c), EC 2.7.1.48
   ATP + Uridine ⇌ ADP + H+ + UMP  (cytosol)
   Genes: dva:DAD186_15460 or ftu:FTT_0702

13. dATP:uridine 5'-phosphotransferase (rxn01129_c), EC 2.7.1.48
   dATP + Uridine ⇌ H+ + UMP + dADP  (cytosol)
   Genes: dva:DAD186_15460 or ftu:FTT_0702

14. Ump Kinase (rxn32095_c), EC 2.7.4.14, 2.7.4.22, 2.7.4.4
   ATP + H+ + UMP ⇌ ADP + UDP  (cytosol)
   Genes: ftu:FTT_0315 or ftu:FTT_0559c

15. dATP:cytidine 5'-phosphotransferase (rxn01128_c), EC 2.7.1.48
   dATP + Cytidine ⇌ CMP + H+ + dADP  (cytosol)
   Genes: dva:DAD186_15460 or ftu:FTT_0702

16. dTTP:cytidine 5'-phosphotransferase (rxn01515_c), EC 2.7.1.48
   TTP + Cytidine ⇌ dTDP + CMP + H+  (cytosol)
   Genes: dva:DAD186_15460 or ftu:FTT_0702

17. Thymidylate Kinase (rxn33672_c), EC 2.7.4.12, 2.7.4.13, 2.7.4.9
   ATP + H+ + dTMP ⇌ ADP + dTDP  (cytosol)
   Genes: ftu:FTT_0117

18. Dtdp Phosphotransferase (rxn32898_c), EC 2.7.4.6
   ATP + dTDP ⇌ ADP + TTP  (cytosol)
   Genes: ftu:FTT_0373c

19. 2'-Deoxycytidine diphosphate:oxidized-thioredoxin 2'-oxidoreductase (rxn30430_c), EC 1.17.4.1
   CDP + trdrd ⇌ dCDP + H2O + trdox  (cytosol)
   Genes: wpi:WP0020 or ftu:FTT_0534c

20. dCTP:cytidine 5'-phosphotransferase (rxn01705_c), EC 2.7.1.48
   dCTP + Cytidine ⇌ CMP + H+ + dCDP  (cytosol)
   Genes: dva:DAD186_15460 or ftu:FTT_0702

21. Cytidylate Kinase (rxn28376_c), EC 2.7.4.14, 2.7.4.25
   dCMP + ATP + H+ ⇌ ADP + dCDP  (cytosol)
   Genes: ftu:FTT_0559c

22. Dcdp Phosphotransferase (rxn32308_c), EC 2.7.4.6
   ATP + dCDP ⇌ ADP + dCTP  (cytosol)
   Genes: ftu:FTT_0373c

23. Dctp Deaminase (rxn32567_c), EC 3.5.4.13
   dCTP + H2O + H+ ⇌ NH3 + dUTP  (cytosol)
   Genes: ftq:RO31_1146

24. Dutp Pyrophosphatase (rxn32257_c), EC 3.6.1.19, 3.6.1.23
   dUTP + H2O → dUMP + PPi + 2 H+  (cytosol)
   Genes: ftu:FTT_0319 or ftu:FTT_1560 or cst:CLOST_0588 or pbq:C3V37_07720

25. 5,10-Methylenetetrahydrofolate:dUMP C-methyltransferase (rxn32556_c), EC 2.1.1.45
   5-10-Methylenetetrahydrofolate + dUMP → dTMP + Dihydrofolate  (cytosol)
   Genes: ftu:FTT_1229

26. ATP:thymidine 5'-phosphotransferase (rxn01143_c), EC 2.7.1.21
   Thymidine + ATP ⇌ dTMP + ADP + H+  (cytosol)
   Genes: ftq:RO31_0710

27. ATP:dUMP phosphotransferase (rxn30447_c), EC 2.7.4.4, 2.7.4.9
   ATP + H+ + dUMP ⇌ ADP + dUDP  (cytosol)
   Genes: ftu:FTT_0117

28. 2'-Deoxyuridine 5'-diphosphate:oxidized-thioredoxin (rxn30431_c), EC 1.17.4.1
   trdrd + UDP ⇌ dUDP + trdox + H2O  (cytosol)
   Genes: wpi:WP0020 or ftu:FTT_0534c

29. dUTP:cytidine 5'-phosphotransferase (rxn01706_c), EC 2.7.1.48
   dUTP + Cytidine ⇌ CMP + H+ + dUDP  (cytosol)
   Genes: dva:DAD186_15460 or ftu:FTT_0702

30. Dudp Phosphotransferase (rxn33340_c), EC 2.7.4.6
   ATP + dUDP ⇌ ADP + dUTP  (cytosol)
   Genes: ftu:FTT_0373c

31. Thioredoxin Reductase (Nadph) (rxn32758_c), EC 1.6.4.5, 1.8.1.9
   NADPH + H+ + trdox ⇌ NADP + trdrd  (cytosol)
   Genes: ftu:FTT_0489c or mkn:MKAN_27165 or haly:HYG82_07210 or cthm:CFE_1006

32. ATP:deoxyuridine 5'-phosphotransferase (rxn01518_c), EC 2.7.1.21
   ATP + Deoxyuridine ⇌ ADP + H+ + dUMP  (cytosol)
   Genes: ftq:RO31_0710

33. dGTP:cytidine 5'-phosphotransferase (rxn01510_c), EC 2.7.1.48
   dGTP + Cytidine ⇌ CMP + H+ + dGDP  (cytosol)
   Genes: dva:DAD186_15460 or ftu:FTT_0702

34. CARBPSYN-RXN (rxn38060_c), EC 6.3.5.5
   H2O + 2 ATP + L-Glutamine + H2CO3 → Carbamoylphosphate + 2 ADP + Phosphate + L-Glutamate + 2 H+  (cytosol)
   Genes: ftu:FTT_1664 or ftu:FTT_1663 or sje:AAV35_002525 or haxi:HAALTHF_04080n

35. ASPCARBTRANS-RXN (rxn35448_c), EC 2.1.3.2
   L-Aspartate + Carbamoylphosphate → Phosphate + H+ + N-Carbamoyl-L-aspartate  (cytosol)
   Genes: ftu:FTT_1665

36. Dihydroorotase (rxn35449_c), EC 3.5.2.3
   N-Carbamoyl-L-aspartate + H+ ⇌ S-Dihydroorotate + H2O  (cytosol)
   Genes: ftu:FTT_1660c

37. (S)-Dihydroorotate:Nad+ Oxidoreductase (rxn01361_c), EC 1.3.1.14, 1.3.3.2
   NAD + S-Dihydroorotate ⇌ Orotate + NADH + H+  (cytosol)
   Genes: tac:Ta0404 or mhaz:BHR79_06370

38. (S)-dihydroorotate:quinone oxidoreductase (rxn31423_c), EC 1.3.5.2
   Chinone + S-Dihydroorotate ⇌ Quinol + Orotate  (cytosol)
   Genes: ftq:RO31_1942

39. OPRT (rxn38243_c), EC 2.4.2.10
   PPi + H+ + Orotidylic acid ⇌ PRPP + Orotate  (cytosol)
   Genes: ftu:FTT_0437c

40. UMP diphosphorylase (rxn29942_c), EC 2.4.2.9
   Uracil + PRPP → PPi + H+ + UMP  (cytosol)
   Genes: ftq:RO31_0815

41. Deoxycytidine aminohydrolase (rxn01800_c), EC 3.5.4.14, 3.5.4.5
   Deoxycytidine + H2O + H+ ⇌ NH3 + Deoxyuridine  (cytosol)
   Genes: ftu:FTT_1327

42. deoxyuridine:orthophosphate 2-deoxy-D-ribosyltransferase (rxn01799_c), EC 2.4.2.1, 2.4.2.23, 2.4.2.3
   Deoxyuridine + Phosphate ⇌ Uracil + deoxyribose-1-phosphate  (cytosol)
   Genes: ftu:FTT_0766 or ftu:FTT_1326

43. Uridine:Phosphate Alpha-D-Ribosyltransferase (rxn01366_c), EC 2.4.2.2, 2.4.2.3
   Phosphate + Uridine ⇌ Uracil + Ribose 1-phosphate  (cytosol)
   Genes: ftu:FTT_1326

44. Cytidine Deaminase (rxn33463_c), EC 3.5.4.5
   Cytidine + H2O + H+ ⇌ Uridine + NH3  (cytosol)
   Genes: ftu:FTT_1327

45. P1,P4-Bis(5'-Uridyl)-Tetraphosphate Uridylohydrolase (rxn00714_c), EC 3.6.1.17
   UppppU + H2O → UTP + H+ + UMP  (cytosol)
   Genes: bdc:DOE51_10590

46. CTP aminohydrolase (rxn00407_c), EC 3.5.4.13
   H2O + CTP + H+ ⇌ UTP + NH3  (cytosol)
   Genes: ftq:RO31_1146

47. CTP synthase (rxn33242_c), EC 6.3.4.2
   H2O + ATP + L-Glutamine + UTP → ADP + Phosphate + L-Glutamate + CTP + 2 H+  (cytosol)
   Genes: ftu:FTT_0374c or hhm:BN341_18130

48. ATP:CDP phosphotransferase (rxn32981_c), EC 2.7.4.6
   ATP + CDP ⇌ ADP + CTP  (cytosol)
   Genes: ftu:FTT_0373c

49. Utp:Ammonia Ligase (Adp-Forming) (rxn32058_c), EC 6.3.4.2
   ATP + NH3 + UTP → ADP + Phosphate + CTP + 2 H+  (cytosol)
   Genes: ftu:FTT_0374c or hhm:BN341_18130

50. UTP:cytidine 5'-phosphotransferase (rxn00368_c), EC 2.7.1.48
   UTP + Cytidine ⇌ UDP + CMP + H+  (cytosol)
   Genes: dva:DAD186_15460 or ftu:FTT_0702

51. ATP:UDP phosphotransferase (rxn33550_c), EC 2.7.4.6
   ATP + UDP ⇌ ADP + UTP  (cytosol)
   Genes: ftu:FTT_0373c

52. ATP:cytidine 5'-phosphotransferase (rxn00365_c), EC 2.7.1.-, 2.7.1.213, 2.7.1.48
   ATP + Cytidine ⇌ ADP + CMP + H+  (cytosol)
   Genes: dva:DAD186_15460 or ftu:FTT_0702

53. GTP:cytidine 5'-phosphotransferase (rxn00369_c), EC 2.7.1.-, 2.7.1.48
   GTP + Cytidine ⇌ GDP + CMP + H+  (cytosol)
   Genes: dva:DAD186_15460 or ftu:FTT_0702

54. Cytidylate Kinase (rxn27766_c), EC 2.7.4.14, 2.7.4.25
   ATP + CMP + H+ ⇌ ADP + CDP  (cytosol)
   Genes: ftu:FTT_0559c

55. Atp:2'-Deoxy-5-Hydroxymethylcytidine-5'-Diphosphate Phosphotransferase (rxn00107_c), EC 2.7.4.6
   2'-Deoxy-5-hydroxymethylcytidine-5'-diphosphate + ATP ⇌ 2'-Deoxy-5-hydroxymethylcytidine-5'-triphosphate + ADP  (cytosol)
   Genes: ftu:FTT_0373c

56. Cytidine-5'-Monophosphate Phosphoribohydrolase (rxn15049_c), EC 3.2.2.10
   H2O + CMP ⇌ Cytosine + alpha-D-Ribose 5-phosphate  (cytosol)
   Genes: prr:AT705_21860

57. 3-Hydroxypropionate:Nadp+ Oxidoreductase (rxn16149_c), EC 1.1.1.-, 1.1.1.298
   Hydracrylic acid + NADP ⇌ 3-Oxopropanoate + NADPH + H+  (cytosol)
   Genes: rti:DC20_03130